Alternate Carbon and Nitrogen source, Dipeptide Metabolism in an organism or community that the file does not name
Subsystem of GCF_964249795.1 (pascalaldo/bigg_models_data), a genome-scale metabolic model of an organism or community that the file does not name. It holds 5 reactions and 1 gene.
The model file names no subsystems; reactions are grouped by the subsystem or pathway that their identifiers have in BiGG, VMH, KEGG or MetaCyc, so a group may be only a fragment of its pathway.

1. Beta Alaninamide amidohydrolase (BALAMDAH)
   Beta Alaninamide + H2O => Beta-Alanine + Ammonium  (cytosol)
   Genes: CLOINNGCF_964249795_07480

2. Beta alanine L alanine dipeptidase (DALAALAD)
   Beta alanylL alanine + H2O => D-Alanine + L-Alanine  (cytosol)
   Genes: CLOINNGCF_964249795_07480

3. Beta alanine beta alanine dipeptidase (DALADALAD)
   Beta alanyl beta alanine + H2O => 2 D-Alanine  (cytosol)
   Genes: CLOINNGCF_964249795_07480

4. Beta alanine L glycine dipeptidase (DALAGLYD)
   Beta alanylL glycine + H2O => D-Alanine + Glycine  (cytosol)
   Genes: CLOINNGCF_964249795_07480

5. Beta alanine L leucine dipeptidase (DALALEUD)
   Beta alanylL leucine + H2O => D-Alanine + L-Leucine  (cytosol)
   Genes: CLOINNGCF_964249795_07480